AGORA2 Campylobacter coli 1891: Lysine metabolism
Organism: Campylobacter coli 1891
14 reactions and 17 genes.

- N2-Acetyl-L-aminoadipyl-delta-phosphate + NADPH → N2-Acetyl-L-aminoadipate semialdehyde + NADP+ + phosphate in the cytosol. Lysine biosynthesis AAA pathway 2/AcetylCoA to Lysine, encoded by CCO54_RS00920 or WP_002804984.1.
- H2O + Lysopine + NADP+ ⇌ H+ + L-lysine + NADPH + Pyruvate in the cytosol. N2-(D-1-carboxylethyl)-L-lysine:NADP+ oxidoreductase (L-lysine-forming), encoded by WP_002780246.1 or CCO54_RS02470.
- H+ + L-lysine → 1,5-Diaminopentane + CO2 in the cytosol. lysine decarboxylase (EC 4.1.1.18), encoded by speA or CCO54_RS02710.
- H2O + NAD+ + L-saccharopinate(1-) ⇌ 2-Oxoglutarate + H+ + L-lysine + NADH in the cytosol. N6-(L-1,3-Dicarboxypropyl)-L-lysine:NAD+ oxidoreductase (EC 1.5.1.7), encoded by WP_002796820.1.
- 2-Oxoglutarate + N6-Acetyl-LL-2,6-diaminoheptanedioate ⇌ N Acetyl L 2 amino 6 oxopimelate + L-glutamate in the cytosol. Acetyl-L,L-diaminopimelate aminotransferase (EC 2.6.1.-), encoded by 887294.3.202.peg.
- H2O + NAD+ + L-saccharopinate(1-) ⇌ L-allysine + L-glutamate + H+ + NADH in the cytosol. N6-(L-1,3-Dicarboxypropyl)-L-lysine:NAD+ oxidoreductase, encoded by WP_002778575.1.
- 2-Oxoglutarate + N-Succinyl-LL-2,6-diaminoheptanedioate ⇌ L-glutamate + N-Succinyl-2-L-amino-6-oxoheptanedioate in the cytosol. succinyldiaminopimelate transaminase (EC 2.6.1.17), encoded by 887294.3.331_8.peg.
- L-Aspartate 4-semialdehyde + Pyruvate ⇌ 4-hydroxy-tetrahydrodipicolinate + H2O + H+ in the cytosol. 4-hydroxy-tetrahydrodipicolinate synthase, encoded by 887294.3.1357.peg.
- 4-hydroxy-tetrahydrodipicolinate + H+ + NADH ⇌ H2O + NAD+ + 2,3,4,5-Tetrahydrodipicolinate in the cytosol. 4-hydroxy-tetrahydrodipicolinate reductase, encoded by 887294.3.985.peg.
- H2O + H+ + 2,3,4,5-Tetrahydrodipicolinate → L-2-Amino-6-oxopimelate in the cytosol. 2,3,4,5-Tetrahydrodipicolinate conversion to L-2-Amino-6-oxopimelate (spontaneous), no gene assigned.
- H2O + Succinyl-CoA + 2,3,4,5-Tetrahydrodipicolinate → CoA + N-Succinyl-2-L-amino-6-oxoheptanedioate in the cytosol. tetrahydrodipicolinate succinylase (EC 2.3.1.117), encoded by 887294.3.1041.peg.
- H2O + N6-Acetyl-LL-2,6-diaminoheptanedioate ⇌ LL-2,6-Diaminoheptanedioate + Acetate in the cytosol. N-acetyl-L,L-diaminopimelate deacetylase (EC 3.5.1.47), encoded by 887294.3.298_17.peg.
- meso-2,6-Diaminoheptanedioate + H+ → CO2 + L-lysine in the cytosol. diaminopimelate decarboxylase (EC 4.1.1.20), encoded by lysA or CCO54_RS05055.
- 2-oxoadipate(2-) + NAD+ + Ammonium ⇌ 2-aminomuconate(2-) + H2O + H+ + NADH in the cytosol. rxn01421, encoded by WP_002799830.1.

Genes: 887294.3.985.peg, 887294.3.1357.peg, CCO54_RS00920, WP_002804984.1, 887294.3.202.peg, WP_002780246.1, CCO54_RS02470, 887294.3.298_17.peg, lysA, CCO54_RS05055, speA, CCO54_RS02710, WP_002796820.1, WP_002778575.1, 887294.3.331_8.peg, 887294.3.1041.peg, WP_002799830.1